bin43.fa_assembly.RAST.mdl (vicru93/Community-scale-metabolic-modelling-in-AD): Citrate cycle (TCA cycle)
Organism: an organism or community that the file does not name
3 reactions and 6 genes.
The model file names no subsystems; reactions are grouped by the subsystem or pathway that their identifiers have in BiGG, VMH, KEGG or MetaCyc, so a group may be only a fragment of its pathway.

- L-Malate <-> H2O + Fumarate in the cytosol. (S)-malate hydro-lyase (fumarate-forming) (EC 4.2.1.2), encoded by bin43.fa_assembly.RAST.CDS.70 or bin43.fa_assembly.RAST.CDS.69. Rhea 12463; KEGG R01082; MetaNetX MNXR99705.
- CoA + 2-Oxoglutarate + 2 Oxidizedferredoxin -> CO2 + H+ + Succinyl-CoA + 2 Reducedferredoxin in the cytosol. 2-oxoglutarate:ferredoxin oxidoreductase (decarboxylating) (EC 1.2.7.3), encoded by bin43.fa_assembly.RAST.CDS.477 and bin43.fa_assembly.RAST.CDS.479 and bin43.fa_assembly.RAST.CDS.480 and bin43.fa_assembly.RAST.CDS.478. KEGG R01197; MetaNetX MNXR106859.
- ATP + CoA + Succinate -> ADP + Phosphate + Succinyl-CoA in the cytosol. Succinate:CoA ligase (ADP-forming) (EC 6.2.1.5), no gene assigned. Rhea 17664; KEGG R00405; MetaNetX MNXR104635.